# Pyruvate metabolism - Shewanella sp. MR-4
KEGG pathway she00620
Organism: Shewanella sp. MR-4 (Prokaryotes > Bacteria > other Gammaproteobacteria > Shewanella)
Derived from the reference map by orthology, which does not show that the pathway is active here.
Class: Metabolism > Carbohydrate metabolism

## Pyruvate oxidation, pyruvate => acetyl-CoA (module M00307, complete in this genome)
1) Pyruvate + Thiamin diphosphate => 2-(alpha-Hydroxyethyl)thiamine diphosphate. Pyruvate + Thiamin diphosphate <=> 2-(alpha-Hydroxyethyl)thiamine diphosphate + CO2 (R00014, EC 1.2.4.1). Catalysed by pyruvate dehydrogenase E1 component: Shewmr4_0428.
2) 2-(alpha-Hydroxyethyl)thiamine diphosphate + Enzyme N6-(lipoyl)lysine <=> [Dihydrolipoyllysine-residue acetyltransferase] S-acetyldihydrolipoyllysine + Thiamin diphosphate (R03270, EC 1.2.4.1). Catalysed by pyruvate dehydrogenase E1 component: Shewmr4_0428.
3) [Dihydrolipoyllysine-residue acetyltransferase] S-acetyldihydrolipoyllysine <=> Acetyl-CoA + Enzyme N6-(dihydrolipoyl)lysine. Acetyl-CoA + Enzyme N6-(dihydrolipoyl)lysine <=> CoA + [Dihydrolipoyllysine-residue acetyltransferase] S-acetyldihydrolipoyllysine (R02569, EC 2.3.1.12). Catalysed by pyruvate dehydrogenase E2 component (dihydrolipoyllysine-residue acetyltransferase): Shewmr4_0429.
  Alternative to steps 1-3: Pyruvate => Acetyl-CoA. Pyruvate + CoA + NAD+ <=> Acetyl-CoA + CO2 + NADH + H+ (R00209, EC 1.2.1.104). Catalysed by pyruvate dehydrogenase E1 component: Shewmr4_0428; dihydrolipoyl dehydrogenase: Shewmr4_0430; pyruvate dehydrogenase E2 component (dihydrolipoyllysine-residue acetyltransferase): Shewmr4_0429.
4) Enzyme N6-(dihydrolipoyl)lysine <=> Enzyme N6-(lipoyl)lysine. Enzyme N6-(dihydrolipoyl)lysine + NAD+ <=> Enzyme N6-(lipoyl)lysine + NADH + H+ (R07618, EC 1.8.1.4). Catalysed by dihydrolipoyl dehydrogenase: Shewmr4_0430.

## Phosphate acetyltransferase-acetate kinase pathway, acetyl-CoA => acetate (module M00579, complete in this genome)
1) Acetyl-CoA <=> Acetyl phosphate. Acetyl-CoA + Orthophosphate <=> CoA + Acetyl phosphate (R00230, EC 2.3.1.8). Catalysed by phosphate acetyltransferase: Shewmr4_1490.
2) Acetyl phosphate <=> Acetate. ATP + Acetate <=> ADP + Acetyl phosphate (R00315, EC 2.7.2.1). Catalysed by acetate kinase: Shewmr4_1491.

## CAM (Crassulacean acid metabolism), dark (module M00168, complete in this genome)
1) Phosphoenolpyruvate + CO2 => Oxaloacetate. Orthophosphate + Oxaloacetate <=> H2O + Phosphoenolpyruvate + CO2 (R00345, EC 4.1.1.31). Catalysed by phosphoenolpyruvate carboxylase: Shewmr4_3710.
2) Oxaloacetate <=> (S)-Malate. (S)-Malate + NAD+ <=> Oxaloacetate + NADH + H+ (R00342, EC 1.1.1.37). Catalysed by malate dehydrogenase: Shewmr4_3339.

## Further reactions
  (S)-Malate <=> Pyruvate + CO2. (S)-Malate + NADP+ <=> Pyruvate + CO2 + NADPH + H+ (R00216, EC 1.1.1.40). Catalysed by malate dehydrogenase (oxaloacetate-decarboxylating)(NADP+): Shewmr4_3492.
  Pyruvate <=> Phosphoenolpyruvate. ATP + Pyruvate + H2O <=> AMP + Phosphoenolpyruvate + Orthophosphate (R00199, EC 2.7.9.2). Catalysed by pyruvate, water dikinase: Shewmr4_1592.
  Phosphoenolpyruvate => Pyruvate. ATP + Pyruvate <=> ADP + Phosphoenolpyruvate (R00200, EC 2.7.1.40). Catalysed by pyruvate kinase: Shewmr4_2048.
  Acetyl phosphate => Acetate. Acetyl phosphate + H2O <=> Acetate + Orthophosphate (R00317, EC 3.6.1.7). Catalysed by acylphosphatase: Shewmr4_1728.
  Acetyl-CoA + Formate <=> Pyruvate. Acetyl-CoA + Formate <=> CoA + Pyruvate (R00212, EC 2.3.1.54). Catalysed by formate C-acetyltransferase: Shewmr4_1494.
  Acetate <=> Acetyl adenylate. ATP + Acetate <=> Diphosphate + Acetyl adenylate (R00316, EC 6.2.1.1). Catalysed by acetyl-CoA synthetase: Shewmr4_2362.
  Acetyl adenylate <=> Acetyl-CoA. Acetyl adenylate + CoA <=> AMP + Acetyl-CoA (R00236, EC 6.2.1.1). Catalysed by acetyl-CoA synthetase: Shewmr4_2362.
  Acetyl-CoA => Acetoacetyl-CoA. 2 Acetyl-CoA <=> CoA + Acetoacetyl-CoA (R00238, EC 2.3.1.9). Catalysed by acetyl-CoA C-acetyltransferase: Shewmr4_2597.
  Acetyl-CoA => (S)-Malate. (S)-Malate + CoA <=> Acetyl-CoA + H2O + Glyoxylate (R00472, EC 2.3.3.9). Catalysed by malate synthase: Shewmr4_2767.
  (S)-Malate <=> Pyruvate. (S)-Malate + NAD+ <=> Pyruvate + CO2 + NADH + H+ (R00214, EC 1.1.1.38). Catalysed by malate dehydrogenase (oxaloacetate-decarboxylating): Shewmr4_3188.
  Acetyl-CoA => Malonyl-CoA. ATP + Acetyl-CoA + HCO3- <=> ADP + Orthophosphate + Malonyl-CoA (R00742, EC 6.4.1.2). Catalysed by acetyl-CoA carboxylase biotin carboxyl carrier protein: Shewmr4_0510.
  Acetyl-CoA => alpha-Isopropylmalate. alpha-Isopropylmalate + CoA <=> Acetyl-CoA + 3-Methyl-2-oxobutanoic acid + H2O (R01213, EC 2.3.3.13). Catalysed by 2-isopropylmalate synthase: Shewmr4_3588.
  (R)-Lactate => Pyruvate. (R)-Lactate + Acceptor <=> Pyruvate + Reduced acceptor (R00297, EC 1.1.99.6). Catalysed by D-lactate dehydrogenase: Shewmr4_2735.
  (R)-Lactate <=> Pyruvate. (R)-Lactate + NAD+ <=> Pyruvate + NADH + H+ (R00704, EC 1.1.1.28). Catalysed by D-lactate dehydrogenase: Shewmr4_0807.
  Oxaloacetate <=> Phosphoenolpyruvate. ATP + Oxaloacetate <=> ADP + Phosphoenolpyruvate + CO2 (R00341, EC 4.1.1.49). Catalysed by phosphoenolpyruvate carboxykinase (ATP): Shewmr4_0152.
  Phosphoenolpyruvate => Pyruvate. Nucleoside triphosphate + Pyruvate <=> NDP + Phosphoenolpyruvate (R02320, EC 2.7.1.40). Catalysed by pyruvate kinase: Shewmr4_2048.
  Oxaloacetate => Pyruvate. Oxaloacetate + 2 Sodium cation <=> Pyruvate + CO2 + 2 Sodium cation (R12212, EC 7.2.4.2). Catalysed by oxaloacetate decarboxylase (Na+ extruding) subunit alpha: Shewmr4_2986; oxaloacetate decarboxylase (Na+ extruding) subunit gamma: Shewmr4_2987; carboxybiotin decarboxylase: Shewmr4_2985.
  (S)-Malate <=> Fumarate. (S)-Malate <=> Fumarate + H2O (R01082, EC 4.2.1.2). Catalysed by fumarate hydratase, class I: Shewmr4_2124.
  Fumarate => Succinate. Quinone + Succinate <=> Hydroquinone + Fumarate (R02164, EC 1.3.5.1). Catalysed by succinate dehydrogenase flavoprotein subunit: Shewmr4_0404; succinate dehydrogenase iron-sulfur subunit: Shewmr4_0405; succinate dehydrogenase subunit C: Shewmr4_0402, Shewmr4_0403.
  Fumarate => Succinate. Succinate + 2 Ferricytochrome c <=> Fumarate + 2 Ferrocytochrome c (R13137, EC 1.3.2.4). Catalysed by fumarate reductase (cytochrome): Shewmr4_0808.
  Acetaldehyde <=> Acetyl-CoA. Acetaldehyde + CoA + NAD+ <=> Acetyl-CoA + NADH + H+ (R00228, EC 1.2.1.10). Catalysed by acetaldehyde dehydrogenase / alcohol dehydrogenase: Shewmr4_1683.
  Acetaldehyde <=> Acetate. Acetaldehyde + NADP+ + H2O <=> Acetate + NADPH + H+ (R00711, EC 1.2.1.-). Catalysed by aldehyde dehydrogenase: Shewmr4_0249.
  Ethanol <=> Acetaldehyde. Ethanol + NAD+ <=> Acetaldehyde + NADH + H+ (R00754, EC 1.1.1.1). Catalysed by S-(hydroxymethyl)glutathione dehydrogenase / alcohol dehydrogenase: Shewmr4_1786; acetaldehyde dehydrogenase / alcohol dehydrogenase: Shewmr4_1683; alcohol dehydrogenase: Shewmr4_2762.
  (R)-S-Lactoylglutathione => (R)-Lactate. (R)-S-Lactoylglutathione + H2O <=> Glutathione + (R)-Lactate (R01736, EC 3.1.2.6). Catalysed by hydroxyacylglutathione hydrolase: Shewmr4_2161, Shewmr4_1435.
  (R)-S-Lactoylglutathione <=> Methylglyoxal. (R)-S-Lactoylglutathione <=> Glutathione + Methylglyoxal (R02530, EC 4.4.1.5). Catalysed by lactoylglutathione lyase: Shewmr4_2107.

## Modules complete in this genome
  Phosphate acetyltransferase-acetate kinase pathway, acetyl-CoA => acetate (M00579)
  CAM (Crassulacean acid metabolism), dark (M00168)
  Pyruvate oxidation, pyruvate => acetyl-CoA (M00307)
